pyrimidine deoxyribonucleotides de novo biosynthesis I in [Clostridium] innocuum
Subsystem of I46 (AGStecher/OMM12-Resource), a genome-scale metabolic model of [Clostridium] innocuum. It holds 20 reactions and 16 genes.

1. ATP phosphohydrolase (protein-secreting) (rxn00062_c0), EC 7.1.2.2, 3.6.3.14
   H2O + ATP → Phosphate + H+ + ADP  (cytosol)
   Genes: ((QQR25696_1 or QQR28121_1) and QQR28119_1) or QQR24916_1 or QQR25103_1 or QQR25421_1 or QQR25495_1 or QQR25801_1 or QQR25918_1 or QQR26390_1 or QQR26713_1 or QQR27478_1 or QQR27917_1

2. ATP:2'-deoxy-5-hydroxymethylcytidine-5'-diphosphate phosphotransferase (rxn00107_c0), EC 2.7.4.6
   ATP + 2'-Deoxy-5-hydroxymethylcytidine-5'-diphosphate ⇌ ADP + 2'-Deoxy-5-hydroxymethylcytidine-5'-triphosphate  (cytosol)

3. ATP:UDP phosphotransferase (rxn00117_c0), EC 2.7.4.6
   ATP + UDP ⇌ ADP + UTP  (cytosol)

4. ATP:GDP phosphotransferase (rxn00237_c0), EC 2.7.4.6
   ATP + GDP ⇌ ADP + GTP  (cytosol)

5. ATP:nucleoside-diphosphate phosphotransferase (rxn00238_c0), EC 2.7.4.6
   ATP + NDP ⇌ ADP + NTP  (cytosol)

6. ATP:CDP phosphotransferase (rxn00409_c0), EC 2.7.4.6
   ATP + CDP ⇌ ADP + CTP  (cytosol)

7. ATP:IDP phosphotransferase (rxn00515_c0), EC 2.7.4.6
   ATP + IDP ⇌ ADP + ITP  (cytosol)

8. ATP:dTMP phosphotransferase (rxn01513_c0), EC 2.7.4.12, 2.7.4.13, 2.7.4.9
   H+ + ATP + dTMP ⇌ ADP + dTDP  (cytosol)
   Genes: QQR24431_1

9. ATP:dTDP phosphotransferase (rxn01512_c0), EC 2.7.4.6
   ATP + dTDP ⇌ ADP + TTP  (cytosol)

10. ATP:dUMP phosphotransferase (rxn01517_c0), EC 2.7.4.12, 2.7.4.13, 2.7.4.9
   H+ + ATP + dUMP ⇌ ADP + dUDP  (cytosol)
   Genes: QQR24431_1

11. ATP:dUDP phosphotransferase (rxn01678_c0), EC 2.7.4.6
   ATP + dUDP ⇌ ADP + dUTP  (cytosol)

12. ATP:dIDP phosphotransferase (rxn02517_c0), EC 2.7.4.6
   ATP + dIDP ⇌ ADP + dITP  (cytosol)

13. ATP:dADP phosphotransferase (rxn00839_c0), EC 2.7.4.6
   ATP + dADP ⇌ ADP + dATP  (cytosol)

14. ATP:dGDP phosphotransferase (rxn01353_c0), EC 2.7.4.6
   ATP + dGDP ⇌ ADP + dGTP  (cytosol)

15. ATP:dCDP phosphotransferase (rxn01673_c0), EC 2.7.4.6
   ATP + dCDP ⇌ ADP + dCTP  (cytosol)

16. 2'-Deoxyadenosine 5'-diphosphate:oxidized-thioredoxin 2'-oxidoreductase (rxn05231_c0), EC 1.17.4.1
   ADP + trdrd → H2O + dADP + trdox  (cytosol)
   Genes: QQR25470_1 and QQR25471_1

17. 2'-Deoxyribonucleoside diphosphate:oxidized-thioredoxin 2'-oxidoreductase (rxn06641_c0), EC 1.17.4.1
   H2O + trdox + 2'-Deoxyribonucleoside diphosphate ⇌ trdrd + Ribonucleoside diphosphate  (cytosol)
   Genes: QQR25470_1 and QQR25471_1

18. 2'-Deoxyguanosine 5'-diphosphate:oxidized-thioredoxin 2'-oxidoreductase (rxn05233_c0), EC 1.17.4.1
   GDP + trdrd → H2O + dGDP + trdox  (cytosol)
   Genes: QQR25470_1 and QQR25471_1

19. 2'-Deoxyuridine 5'-diphosphate:oxidized-thioredoxin 2'-oxidoreductase (rxn06075_c0), EC 1.17.4.1
   UDP + trdrd → H2O + dUDP + trdox  (cytosol)
   Genes: QQR25470_1 and QQR25471_1

20. 2'-Deoxycytidine diphosphate:oxidized-thioredoxin 2'-oxidoreductase (rxn06076_c0), EC 1.17.4.1
   CDP + trdrd → H2O + dCDP + trdox  (cytosol)
   Genes: QQR25470_1 and QQR25471_1

Genes: QQR25696_1, QQR28121_1, QQR28119_1, QQR24916_1, QQR25103_1, QQR25421_1, QQR25495_1, QQR25801_1, QQR25918_1, QQR26390_1, QQR26713_1, QQR27478_1, QQR27917_1, QQR24431_1, QQR25470_1, QQR25471_1